SRR9220484.asm1 (Gibbons-Lab/2021_microbiome_course_data): Nucleotides
Organism: an organism or community that the file does not name
7 reactions and 7 genes.
The model file names no subsystems; reactions are grouped by the subsystem or pathway that their identifiers have in BiGG, VMH, KEGG or MetaCyc, so a group may be only a fragment of its pathway.

1. Adenylate kinase (d form)
   DAMP + DATP <-> 2 DADP  (cytosol)
   Genes: k141_145_26

2. 3'-Phospho-5'-adenylyl sulfate 3'-phosphohydrolase, EC 3.1.3.7
   H2O + 3'-Phosphoadenylyl sulfate -> Adenosine 5'-phosphosulfate + Phosphate  (cytosol)
   Genes: k141_72_78

3. Adenylate kinase
   CMP + CTP <-> 2 CDP  (cytosol)
   Genes: k141_145_26

4. Adenylate kinase
   CTP + DCMP <-> CDP + DCDP  (cytosol)
   Genes: k141_145_26

5. Nucleoside-diphosphatase (dUDP), EC 3.6.1.23
   DUDP + H2O -> DUMP + H+ + Phosphate  (cytosol)
   Genes: k141_64_34

6. Nucleoside-diphosphate kinase (ATP dIDP), EC 2.7.4.6
   ATP + DIDP; 2'-deoxyinosine-5'-diphosphate(3-) <-> ADP + DITP(4-)  (cytosol)
   Genes: k141_104_241

7. Sulfate adenylyltransferase, EC 2.7.7.4
   ATP + H+ + Sulfate -> Adenosine 5'-phosphosulfate + Diphosphate  (cytosol)
   Genes: k141_30_93 or (k141_30_94 and k141_30_95)

Genes: k141_145_26, k141_72_78, k141_64_34, k141_104_241, k141_30_93, k141_30_94, k141_30_95